One subsystem of Path2Models BMID000000141956, a genome-scale metabolic model of Methylobacillus flagellatus (strain KT / ATCC 51484 / DSM 6875): 20 reactions and 16 genes.
The model assigns no subsystems; reactions are grouped by the KEGG pathway of their KEGG reaction, so a group may be only a fragment of its pathway. Arrows are two-way because the pipeline did not curate directions.

reaction | equation | compartment | EC | gene rule | PMID
S-adenosyl-L-methionine:3-(all-trans-octaprenyl)benzene-1,2-diol 2-O-methyltransferase | H(+) + 2-methoxy-6-(all-trans-octaprenyl)phenol + S-adenosyl-L-homocysteine ⇌ S-adenosyl-L-methionine + 3-(all-trans-octaprenyl)benzene-1,2-diol | intracellular | 2.1.1.222, 2.1.1.64 | Mfla_1576 or MetaCyc_GHWJ_1615_MONOMER | -
R04987 | 3-(all-trans-octaprenyl)benzene-1,2-diol + H2O + NADP(+) ⇌ H(+) + 2-octaprenylphenol + dioxygen + NADPH | intracellular | 1.14.13.- | Mfla_0390 or Mfla_0696 or MetaCyc_GHWJ_407_MONOMER | -
3-octaprenyl-4-hydroxybenzoate carboxy-lyase | H(+) + 4-hydroxy-3-octaprenylbenzoate ⇌ CO(2) + 2-octaprenylphenol | intracellular | 4.1.1.- | - | -
2-polyprenylphenol,NADPH:oxygen oxidoreductase (6-hydroxylating) | H2O + NADP(+) + 2-Polyprenyl-6-hydroxyphenol ⇌ H(+) + dioxygen + 2-Polyprenylphenol + NADPH | intracellular | - | Mfla_0390 or Mfla_0696 | -
R08773 | H2O + 2-Polyprenyl-6-methoxy-1,4-benzoquinone ⇌ dioxygen + 2-Polyprenyl-6-methoxyphenol | intracellular | 1.14.13.- | Mfla_2145 | -
S-adenosyl-L-methionine:3-polyprenylcatechol 1-O-methyltransferase | H(+) + S-adenosyl-L-homocysteine + 2-Polyprenyl-6-methoxyphenol ⇌ S-adenosyl-L-methionine + 2-Polyprenyl-6-hydroxyphenol | intracellular | 2.1.1.222 | Mfla_1576 | -
R08781 | S-adenosyl-L-homocysteine + Ubiquinone ⇌ S-adenosyl-L-methionine + 2-Polyprenyl-3-methyl-5-hydroxy-6-methoxy-1,4-benzoquinone | intracellular | 2.1.1.114, 2.1.1.64 | Mfla_1576 | -
R08775 | H2O + NADP(+) + 2-Polyprenyl-3-methyl-5-hydroxy-6-methoxy-1,4-benzoquinone ⇌ H(+) + dioxygen + NADPH + 2-Polyprenyl-3-methyl-6-methoxy-1,4-benzoquinone | intracellular | 1.14.13.- | Mfla_2503 | -
R08774 | S-adenosyl-L-homocysteine + 2-Polyprenyl-3-methyl-6-methoxy-1,4-benzoquinone ⇌ S-adenosyl-L-methionine + 2-Polyprenyl-6-methoxy-1,4-benzoquinone | intracellular | 2.1.1.201 | Mfla_0698 | -
R05614 | H(+) + S-adenosyl-L-homocysteine + Ubiquinone-8 ⇌ S-adenosyl-L-methionine + 5-hydroxy-6-methoxy-3-methyl-2-octaprenyl-1,4-benzoquinone | intracellular | 2.1.1.64 | Mfla_1576 | -
2-Octaprenyl-3-methyl-6-methoxy-1,4-benzoquinone ,NADPH2:oxygen oxidoreductase | H2O + NADP(+) + 5-hydroxy-6-methoxy-3-methyl-2-octaprenyl-1,4-benzoquinone ⇌ H(+) + dioxygen + NADPH + 2-Octaprenyl-3-methyl-6-methoxy-1,4-benzoquinone | intracellular | 1.14.13.- | Mfla_2503 | -
methyltransferase | H(+) + S-adenosyl-L-homocysteine + 2-Octaprenyl-3-methyl-6-methoxy-1,4-benzoquinone ⇌ S-adenosyl-L-methionine + 6-methoxy-2-octaprenyl-1,4-benzoquinone | intracellular | 2.1.1.163, 2.1.1.201 | Mfla_0698 | -
R04989 | 2-methoxy-6-(all-trans-octaprenyl)phenol + dioxygen + NADPH ⇌ 6-methoxy-2-octaprenyl-1,4-benzoquinone + H2O + NADP(+) | intracellular | 1.14.13.- | Mfla_2145 | -
R06859 | H(+) + Phylloquinone + S-adenosyl-L-homocysteine ⇌ S-adenosyl-L-methionine + demethylphylloquinone | intracellular | 2.1.1.163 | Mfla_0698 | -
S-adenosyl-L-methione:demethylmenaquinone methyltransferase | H(+) + S-adenosyl-L-homocysteine + Menaquinone ⇌ S-adenosyl-L-methionine + 2-Demethylmenaquinone | intracellular | 2.1.1.163 | Mfla_0698 | -
L-tyrosine:2-oxoglutarate aminotransferase | 2-oxoglutarate + L-tyrosine zwitterion ⇌ 3-(4-hydroxyphenyl)pyruvate + L-glutamate | intracellular | 2.6.1.1, 2.6.1.5, 2.6.1.57, 2.6.1.9 | Mfla_1319 or Mfla_0249 or Mfla_1684 | -
4-Hydroxybenzoyl-CoA hydrolase | H2O + 4-hydroxybenzoyl-CoA(4-) ⇌ H(+) + CoA + 4-hydroxybenzoate | intracellular | 3.1.2.23 | MetaCyc_GHWJ_2402_MONOMER | -
chorismate pyruvate-lyase (4-hydroxybenzoate-forming) | 4-hydroxybenzoate + pyruvate ⇌ chorismate(2-) | intracellular | 4.1.3.40 | Mfla_0053 or MetaCyc_GHWJ_54_MONOMER | -
Polyisopentenylpyrolinate:4-hydroxybenzoate nonaprenyltransferase | H(+) + diphosphate(3-) + 4-Hydroxy-3-polyprenylbenzoate ⇌ 4-hydroxybenzoate + all-trans-Polyprenyl diphosphate | intracellular | 2.5.1.-, 2.5.1.39 | Mfla_0054 | -
all-trans-octaprenyl-diphosphate:4-hydroxybenzoate 3-octaprenyltransferase | 4-hydroxybenzoate + all-trans-Octaprenyl diphosphate ⇌ diphosphate(3-) + 4-hydroxy-3-octaprenylbenzoate | intracellular | 2.5.1.-, 2.5.1.39 | Mfla_0054 or MetaCyc_GHWJ_55_MONOMER | -

Subsystem: Ubiquinone and other terpenoid-quinone biosynthesis